# Cardiolipin Biosynthesis CL(10:0/15:1(11Z)/15:1(11Z)/30:0) (PW004916)

Organism: Saccharomyces cerevisiae S288C
Source: YMDB

## Proteins
Probable 1-acyl-sn-glycerol-3-phosphate acyltransferase (SLC1, YDL052C, P33333); Glycerol-3-phosphate O-acyltransferase 1 (GPT1, YBL011W, P32784); Glycerol-3-phosphate O-acyltransferase 2 (GPT2, YKR067W, P36148); Lysophospholipid acyltransferase (ALE1, YOR175C, Q08548); CDP-diacylglycerol--glycerol-3-phosphate 3-phosphatidyltransferase (PGS1, YCL004W, P25578); Phosphatidate cytidylyltransferase (CDS1, YBR029C, P38221); Cardiolipin synthase (CRD1, YDL142C, Q07560); Lipase 5 (TGL5, YOR081C, Q12043); Lipase 4 (TGL4, YKR089C, P36165); Phosphatidylglycerophosphatase GEP4, mitochondrial (GEP4, YHR100C, P38812); Taz1p (N1NWI7); Cld1p (N1P9W4); Mitochondrial distribution and morphology protein 35 (MDM35, YKL053C-A, O60200); Mitochondrial distribution and morphology protein 10 (MDM10, YAL010C, P18409); Maintenance of mitochondrial morphology protein 1 (MMM1, YLL006W, P41800); Mitochondrial distribution and morphology protein 34 (MDM34, YGL219C, P53083); Phosphatidate cytidylyltransferase, mitochondrial (TAM41, YGR046W, P53230); Protein UPS1, mitochondrial (UPS1, YLR193C, Q05776); Lysophosphatidic acid:oleoyl-CoA acyltransferase 1 (LOA1, YPR139C, Q06508); Mitochondrial distribution and morphology protein 12 (MDM12, YOL009C, Q92328)

## Metabolites
Coenzyme A; Glycerol 3-phosphate; Pyrophosphate; LPA(16:0/0:0); Cytidine triphosphate; Palmityl-CoA; Dihydroxyacetone phosphate; Cytidine monophosphate; NADPH; NADP; hexadec-2-enoyl-CoA; palmitoyl-CoA; hydron; water; phosphate; PA(16:0/16:1(9Z)); CL(10:0/15:1(11Z)/15:1(11Z)/30:0); 1-MLCL(0:0/16:0/16:0/16:0); 2-MLCL(16:0/16:0/16:0/0:0); CDP-DG(10:0/15:1(11Z)); CDP-DG(15:1(11Z)/30:0); PA(10:0/15:1(11Z)); PGP(16:0/16:0); PG(16:0/16:0); Glycerone phosphate

## Reactions of these enzymes among the pathway's metabolites
1. PA(10:0/15:1(11Z)) + Hydrogen Ion + Cytidine triphosphate => Pyrophosphate + CDP-DG(10:0/15:1(11Z)); enzyme: Phosphatidate cytidylyltransferase (CDS1), Phosphatidate cytidylyltransferase, mitochondrial (TAM41)
2. CDP-DG(10:0/15:1(11Z)) + Glycerol 3-phosphate => PGP(16:0/16:0) + Hydrogen Ion + Cytidine monophosphate; enzyme: CDP-diacylglycerol--glycerol-3-phosphate 3-phosphatidyltransferase (PGS1)
3. PGP(16:0/16:0) + water => phosphate + PG(16:0/16:0); enzyme: Phosphatidylglycerophosphatase GEP4, mitochondrial (GEP4)
4. PG(16:0/16:0) + CDP-DG(15:1(11Z)/30:0) => Cytidine monophosphate + Hydrogen Ion + CL(10:0/15:1(11Z)/15:1(11Z)/30:0); enzyme: Cardiolipin synthase (CRD1)
5. CL(10:0/15:1(11Z)/15:1(11Z)/30:0) => 1-MLCL(0:0/16:0/16:0/16:0); enzyme: Cld1p (N1P9W4)
6. 2-MLCL(16:0/16:0/16:0/0:0) => CL(10:0/15:1(11Z)/15:1(11Z)/30:0); enzyme: Taz1p (N1NWI7)